Cyanoamino acid metabolism in Propionibacterium avidum 44067
Subsystem of Path2Models BMID000000142322, a genome-scale metabolic model of Propionibacterium avidum 44067. It holds 8 reactions and 4 genes.
The model assigns no subsystems; reactions are grouped by the KEGG pathway of their KEGG reaction, so a group may be only a fragment of its pathway. Arrows are two-way because the pipeline did not curate directions.

reaction | equation | compartment | EC | gene rule | PMID
5,10-Methylenetetrahydrofolate:glycine hydroxymethyltransferase | (6R)-5,10-methylenetetrahydrofolate + H2O + glycine <=> L-serine + (6S)-5,6,7,8-tetrahydrofolate | intracellular | 2.1.2.1 | PALO_RS08765 [PALO_08720] or gcvT [PALO_07100] | -
RXN-5341.c | H2O + linamarin <=> beta-D-glucose + 2-hydroxy-2-methylpropanenitrile | intracellular | 3.2.1.21 | PALO_RS06125 [PALO_06090] | -
RXN-9674.c | beta-D-glucose + (2R)-2-hydroxy-2-methylbutanenitrile <=> lotaustralin + H2O | intracellular | 3.2.1.21 | PALO_RS06125 [PALO_06090] | -
RXN-9588.c | H2O + dhurrin <=> beta-D-glucose + (S)-4-hydroxymandelonitrile | intracellular | 3.2.1.-, 3.2.1.21 | PALO_RS06125 [PALO_06090] | -
amygdalin beta-glucosidase | H2O + (R)-amygdalin <=> (R)-prunasin + D-glucopyranose | intracellular | 3.2.1.117, 3.2.1.21 | PALO_RS06125 [PALO_06090] | -
(R)-Prunasin beta-D-glucohydrolase | H2O + (R)-prunasin <=> mandelonitrile + D-glucopyranose | intracellular | 3.2.1.118, 3.2.1.21 | PALO_RS06125 [PALO_06090] | -
L-Asparagine amidohydrolase | NH4(+) + L-aspartate(1-) <=> L-asparagine zwitterion + H2O | intracellular | 3.5.1.1, 3.5.1.38, 3.5.5.4 | PALO_RS08775 [PALO_08730] | -
L-aspartate:ammonia ligase (AMP-forming) | H(+) + diphosphate(3-) + AMP + L-asparagine zwitterion <=> NH4(+) + ATP + L-aspartate(1-) | intracellular | 6.3.1.1, 6.3.5.4 | PALO_RS08775 [PALO_08730] | -

Genes: PALO_RS08775, PALO_RS08765, gcvT, PALO_RS06125